GCA_001729785.1 (dienerlab/2026_strain_course): D-galactose degradation I (Leloir pathway)
Organism: an organism or community that the file does not name
14 reactions and 8 genes.

reaction | equation | compartment | EC | gene rule | PMID
rxn00214_c0: UDPglucose 4-epimerase | UDP-glucose ⇌ UDP-galactose | cytosol | 5.1.3.2 | CP017183_1_1265 or CP017183_1_2778 | -
rxn00701_c0: UDPglucose:alpha-D-galactose-1-phosphate uridylyltransferase | UDP-glucose + D-Galactose 1-phosphate ⇌ Glucose-1-phosphate + UDP-galactose | cytosol | 2.7.7.12 | CP017183_1_1264 | -
rxn00704_c0: alpha-D-Glucose 1-phosphate 1,6-phosphomutase | Glucose-1-phosphate ⇌ D-glucose-6-phosphate | cytosol | 5.4.2.2 | CP017183_1_1218 or CP017183_1_2792 | -
rxn12204_c0: alpha-D-glucose 1,6-phosphomutase | Glucose-1-phosphate ⇌ beta-D-Glucose 6-phosphate | cytosol | 5.4.2.2 | CP017183_1_1218 or CP017183_1_2792 | -
rxn00295_c0: UDP-N-acetyl-D-glucosamine 4-epimerase | UDP-N-acetylglucosamine ⇌ UDP-N-acetyl-D-galactosamine | cytosol | 5.1.3.2 | CP017183_1_1265 or CP017183_1_2778 | -
rxn00778_c0: D-Ribose 1,5-phosphomutase | Ribose 1-phosphate ⇌ ribose-5-phosphate | cytosol | 5.4.2.2 | CP017183_1_1218 or CP017183_1_2792 or CP017183_1_615 | -
rxn01171_c0: D-glucose 1-epimerase | D-Glucose ⇌ beta-D-Glucose | cytosol | 5.1.3.3 | CP017183_1_1262 | -
rxn02138_c0: dTDPglucose 4-epimerase | dTDPglucose ⇌ dTDP-galactose | cytosol | 5.1.3.2 | CP017183_1_1265 or CP017183_1_2778 | -
rxn02379_c0: alpha-D-Hexose 1-phosphate 1,6-phosphomutase | alpha-D-Hexose 1-phosphate ⇌ alpha-D-Hexose 6-phosphate | cytosol | 5.4.2.2 | CP017183_1_1218 or CP017183_1_2792 | -
rxn08582_c0: aldose-1-epimerase | beta D-Galactose ⇌ Galactose | cytosol | 5.1.3.3 | CP017183_1_1262 | -
rxn00808_c0: ATP:D-galactose 1-phosphotransferase | ATP + Galactose → H+ + ADP + D-Galactose 1-phosphate | cytosol | 2.7.1.6 | CP017183_1_1263 | -
rxn15115_c0: D-Ribose 1,5-phosphomutase | Ribose 1-phosphate ⇌ alpha-D-Ribose 5-phosphate | cytosol | 5.4.2.2 | CP017183_1_1218 or CP017183_1_2792 or CP017183_1_615 | -
rxn15120_c0: ATP:D-galactose 1-phosphotransferase | ATP + beta D-Galactose → H+ + ADP + D-Galactose 1-phosphate | cytosol | 2.7.1.6 | CP017183_1_1263 | -
rxn15121_c0: ATP:D-galactose 1-phosphotransferase | ATP + alpha-D-Galactose → H+ + ADP + D-Galactose 1-phosphate | cytosol | 2.7.1.6 | CP017183_1_1263 | -